Cyanoamino acid metabolism in Bordetella parapertussis (strain 12822 / ATCC BAA-587 / NCTC 13253)
Subsystem of Path2Models BMID000000141341, a genome-scale metabolic model of Bordetella parapertussis (strain 12822 / ATCC BAA-587 / NCTC 13253). It holds 8 reactions and 24 genes.
The model assigns no subsystems; reactions are grouped by the KEGG pathway of their KEGG reaction, so a group may be only a fragment of its pathway. Arrows are two-way because the pipeline did not curate directions.

- (6R)-5,10-methylenetetrahydrofolate + H2O + glycine ⇌ L-serine + (6S)-5,6,7,8-tetrahydrofolate in the intracellular. 5,10-Methylenetetrahydrofolate:glycine hydroxymethyltransferase (EC 2.1.2.1), encoded by BPP0701 or BPP3875 or BPP0769 or MetaCyc_BPP3875_MONOMER or MetaCyc_BPP0701_MONOMER.
- H(+) + 2 H2O + alpha-aminopropionitrile ⇌ NH4(+) + alanine in the intracellular. alpha-Aminopropiononitrile aminohydrolase (EC 3.5.5.1), encoded by BPP2486.
- NH4(+) + L-aspartate(1-) ⇌ L-asparagine zwitterion + H2O in the intracellular. L-Asparagine amidohydrolase (EC 3.5.1.1, 3.5.1.38, 3.5.5.4), encoded by BPP0006 or BPP0123 or BPP0136 or BPP0142 or BPP0795 or MetaCyc_BPP3263_MONOMER or MetaCyc_BPP0006_MONOMER.
- H(+) + diphosphate(3-) + AMP + L-asparagine zwitterion ⇌ NH4(+) + ATP + L-aspartate(1-) in the intracellular. L-aspartate:ammonia ligase (AMP-forming) (EC 6.3.1.1, 6.3.5.4), encoded by BPP0006 or BPP0123 or BPP0136 or BPP0142 or BPP0795 or MetaCyc_BPP0123_MONOMER or MetaCyc_BPP0136_MONOMER or MetaCyc_BPP0795_MONOMER.
- 2 H2O + gamma-Amino-gamma-cyanobutanoate ⇌ NH4(+) + glutamate(1-) in the intracellular. gamma-Amino-gamma-cyanobutanoate aminohydrolase (EC 3.5.5.1), encoded by BPP2486.
- formamide + H2O ⇌ NH4(+) + formate in the intracellular. Formamide amidohydrolase (EC 3.5.1.49), encoded by BPP1189 or MetaCyc_BPP1189_MONOMER.
- H2O + gamma-Glutamyl-beta-cyanoalanine ⇌ H(+) + 3-cyano-L-alaninate + L-glutamate in the intracellular. (5-Glutamyl)-peptide:amino-acid 5-glutamyltransferase (EC 2.3.2.2), encoded by BPP0885 or BPP1442 or BPP2201 or BPP3529 or BPP3615 or BPP3778.
- H2O + gamma-glutamyl-beta-aminopropiononitrile ⇌ β-aminopropionitrile + L-glutamate in the intracellular. gamma-Glutamyl-beta-aminopropiononitrile amidohydrolase (EC 2.3.2.2), encoded by BPP0885 or BPP1442 or BPP2201 or BPP3529 or BPP3615 or BPP3778.

Genes: BPP0006, BPP0123, BPP0136, BPP0142, BPP0795, MetaCyc_BPP3263_MONOMER, MetaCyc_BPP0006_MONOMER, BPP0701, BPP3875, BPP0769, MetaCyc_BPP3875_MONOMER, MetaCyc_BPP0701_MONOMER, BPP2486, BPP0885, BPP1442, BPP2201, BPP3529, BPP3615, BPP3778, BPP1189, MetaCyc_BPP1189_MONOMER, MetaCyc_BPP0123_MONOMER, MetaCyc_BPP0136_MONOMER, MetaCyc_BPP0795_MONOMER